CoA synthesis in Enterococcus faecium TX1330
Subsystem of AGORA2 Enterococcus faecium TX1330, a genome-scale metabolic model of Enterococcus faecium TX1330, version 2.01. It holds 9 reactions and 8 genes.

- apoprotein + CoA -> acyl carrier protein + H+ + adenosine 3,5-bismonophosphate(4-) in the cytosol. acyl-carrier protein synthase (EC 2.7.8.7), encoded by 525279.3.peg.1214.
- 2-Dehydropantoate + H+ + NADPH -> NADP+ + (R)-Pantoate in the cytosol. 2-dehydropantoate 2-reductase (EC 1.1.1.169), encoded by 525279.3.884.peg.
- ATP + (R)-Pantothenate -> D-4-Phosphopantothenate + ADP + H+ in the cytosol. Pantothenate Kinase (EC 2.7.1.33), encoded by 525279.3.1522_7.peg.
- D-4-Phosphopantothenate + ATP + L-cysteine -> N-((R)-4-Phosphopantothenoyl)-L-cysteine + AMP + H+ + Diphosphate in the cytosol. Phosphopantothenate-Cysteine Ligase (EC 6.3.2.-, 6.3.2.5), encoded by 525279.3.peg.843.
- N-((R)-4-Phosphopantothenoyl)-L-cysteine + H+ -> CO2 + Pantetheine 4-phosphate in the cytosol. Phosphopantothenoylcysteine Decarboxylase (EC 4.1.1.36), encoded by 525279.3.844.peg.
- ATP + H+ + Pantetheine 4-phosphate -> Dephospho-CoA + Diphosphate in the cytosol. Phosphopantetheine Adenylyltransferase (Ec 2.7.7.3), encoded by 525279.3.27_15.peg.
- ATP + Dephospho-CoA -> ADP + CoA + H+ in the cytosol. Dephospho Coenzyme A Kinase (EC 2.7.1.24), encoded by 525279.3.336_12.peg.
- ATP + pantetheine <-> ADP + H+ + Pantetheine 4-phosphate in the cytosol. ATP:Pantothenate 4-Phosphotransferase (EC 2.7.1.33), encoded by 525279.3.1522_7.peg.
- D-4-Phosphopantothenate + CTP + L-cysteine -> N-((R)-4-Phosphopantothenoyl)-L-cysteine + CMP + H+ + Diphosphate in the cytosol. (R)-4-Phosphopantothenate:L-Cysteine Ligase Ec:6.3.2.5, encoded by 525279.3.843.peg.